KBase model GCF_000959725.1: Exchange and demand reactions
Organism: Burkholderia gladioli
131 reactions.

Boundary reactions, extracellular space, leaves the system: Gly-Gln; Amylotriose; BET; Gly-Cys; L-Aspartate; GABA; Cytosine; D-Mannitol; Ubiquinone-8; L-methionine R-oxide; Sulfoacetate; hexanesulfonate; Acetoacetate; Gly-Met; Taurine; Spermidine; Maltohexaose; L-Cysteate; gly-asp-L; Vitamin B12; N-Acetyl-D-glucosamine; Fumarate; D-Glucarate; Butyrate; Gly-Phe; Ornithine; Thyminose; Glycerol-3-phosphate; Isethionate; Thiamin; D-Methionine; Sorbitol; Hg2+; Sucrose; Maltose; Nitrite; MOPS; Ala-His; Uracil; Ursin; Cys-Gly; H2S2O3; L-Malate; L-Glutamine; Ala-Gln; L-Valine; Cd2+; Cbl; L-alanylglycine; D-Galacturonate; Ala-Leu; L-Methionine S-oxide; L-Glutamate; GLUM; L-Histidine; L-Arabinose; Pb; L-Methionine; Allantoin; Arsenate; CO2; Succinate; Vitamin B12r; Gly-Tyr; Galactose; (R)-3-Hydroxybutanoate; ala-L-asp-L; Gly-Leu; methanesulfonate; ala-L-glu-L; L-Lysine; Nitrate; Ferrichrome; gly-glu-L; met-L-ala-L; Malonate; Glucuronate; D-Mucic acid; L-Tyrosine; L-Tryptophan; Xylose; D-Galactonate; Aminoethanol; L-Leucine; Ubiquinol-8; 4-Hydroxy-benzylalcohol; D-Ribose; Arsenite; gly-pro-L; Glycerol; PPi; Putrescine; TRHL; L-Proline; 2-keto-3-deoxygluconate; ethanesulfonate; Salicin; L-Isoleucine; Dulcose; D-Mannose; L-Phenylalanine; XAN; 2-Oxoglutarate; HYXN; butanesulfonate; ala-L-Thr-L; Fe(III)dicitrate; gly-asn-L; Citrate; D-Fructose.
Boundary reactions, extracellular space, both ways: Ni2+; Ca2+; O2; H+; Sulfate; Mn2+; Cl-; fe3; K+; Co2+; Phosphate; Cu2+; Zn2+; Mg; D-Glucose; NH3; Na+; H2O.
Boundary reactions, cytosol, leaves the system: Biomass; glycogen(n-1); S-Adenosyl-4-methylthio-2-oxobutanoate.